# Cardiolipin Biosynthesis CL(i-14:0/a-15:0/i-17:0/i-19:0) (SMP0061366, PW062317)

Organism: Homo sapiens
Category: Disease

## Description
Cardiolipin (CL) is an important component of the inner mitochondrial membrane where it constitutes about 20% of the total lipid composition. It is essential for the optimal function of numerous enzymes that are involved in mitochondrial energy metabolism. (Wikipedia) Cardiolipin biosynthesis occurs mainly in the mitochondria, but there also exists an alternative synthesis route for CDP-diacylglycerol that takes place in the endoplasmic reticulum. This second route may supplement this pathway. All membrane-localized enzymes are coloured dark green in the image. First, dihydroxyacetone phosphate (or glycerone phosphate) from glycolysis is used by the cytosolic enzyme glycerol-3-phosphate dehydrogenase [NAD(+)] to synthesize sn-glycerol 3-phosphate. Second, the mitochondrial outer membrane enzyme glycerol-3-phosphate acyltransferase esterifies an acyl-group to the sn-1 position of sn-glycerol 3-phosphate to form 1-acyl-sn-glycerol 3-phosphate (lysophosphatidic acid or LPA). Third, the enzyme 1-acyl-sn-glycerol-3-phosphate acyltransferase converts LPA into phosphatidic acid (PA or 1,2-diacyl-sn-glycerol 3-phosphate) by esterifying an acyl-group to the sn-2 position of the glycerol backbone. PA is then transferred to the inner mitochondrial membrane to continue cardiolipin synthesis. Fourth, magnesium-dependent phosphatidate cytidylyltransferase catalyzes the conversion of PA into CDP-diacylglycerol. Fifth, CDP-diacylglycerol--glycerol-3-phosphate 3-phosphatidyltransferase synthesizes phosphatidylglycerophosphate (PGP). Sixth, phosphatidylglycerophosphatase and protein-tyrosine phosphatase dephosphorylates PGP to form phosphatidylglycerol (PG). Last, cardiolipin synthase catalyzes the synthesis of cardiolipin by transferring a phosphatidyl group from a second CDP-diacylglycerol to PG. It requires a divalent metal cation cofactor. Newly synthesized cardiolipins undergo remodeling, a process carried out by the enzyme tafazzin. A mutated tafazzin gene disrupts this post-synthetic remodeling and causes Barth syndrome (BTHS), an X-linked human disease (PMID: 16973164). BTHS patients seem to lack acyl specificity and consequently, many potential cardiolipin species can exist (PMID: 16226238).

## Reactions
1. NADH + Dihydroxyacetone phosphate + Hydrogen Ion => NAD + Glycerol 3-phosphate; enzyme: Glycerol-3-phosphate dehydrogenase [NAD(+)], cytoplasmic (GPD1)
2. Isotetradecanoyl-CoA + Glycerol 3-phosphate => Coenzyme A + LPA(i-14:0/0:0); enzyme: Glycerol-3-phosphate acyltransferase 1, mitochondrial (GPAM)
3. LPA(i-14:0/0:0) + Anteisopentadecanoyl-CoA => Coenzyme A + PA(i-14:0/a-15:0); enzyme: 1-acyl-sn-glycerol-3-phosphate acyltransferase epsilon (AGPAT5)
4. Cytidine triphosphate + PA(i-14:0/a-15:0) => CDP-DG(i-14:0/a-15:0) + Pyrophosphate; enzyme: Phosphatidate cytidylyltransferase 2 (CDS2); EC 2.7.7.41
5. CDP-DG(i-14:0/a-15:0) + Glycerol 3-phosphate => Cytidine monophosphate + PGP(i-14:0/a-15:0); enzyme: CDP-diacylglycerol--glycerol-3-phosphate 3-phosphatidyltransferase, mitochondrial (PGS1); EC 2.7.8.5
6. Water + PGP(i-14:0/a-15:0) => PG(i-14:0/a-15:0) + Phosphate; enzyme: Phosphatidylglycerophosphatase and protein-tyrosine phosphatase 1 (PTPMT1)
7. PG(i-14:0/a-15:0) + CDP-DG(i-17:0/i-19:0) => Cytidine monophosphate + CL(i-14:0/a-15:0/i-17:0/i-19:0); enzyme: Cardiolipin synthase (CRLS1)

## Linked pathways
Glycolysis via Dihydroxyacetone phosphate

## Proteins
Phosphatidate cytidylyltransferase 2 (CDS2, O95674); Cardiolipin synthase (CRLS1, Q9UJA2); CDP-diacylglycerol--glycerol-3-phosphate 3-phosphatidyltransferase, mitochondrial (PGS1, Q32NB8); Glycerol-3-phosphate acyltransferase 1, mitochondrial (GPAM, Q9HCL2); Glycerol-3-phosphate dehydrogenase [NAD(+)], cytoplasmic (GPD1, P21695); Phosphatidylglycerophosphatase and protein-tyrosine phosphatase 1 (PTPMT1, Q8WUK0); 1-acyl-sn-glycerol-3-phosphate acyltransferase epsilon (AGPAT5, Q9NUQ2)

## Metabolites
Anteisopentadecanoyl-CoA; CDP-DG(i-14:0/a-15:0); CDP-DG(i-17:0/i-19:0); CL(i-14:0/a-15:0/i-17:0/i-19:0); Coenzyme A; Cytidine monophosphate; Cytidine triphosphate; Dihydroxyacetone phosphate; Glycerol 3-phosphate; Hydrogen Ion; Isotetradecanoyl-CoA; LPA(i-14:0/0:0); NAD; NADH; PA(i-14:0/a-15:0); PG(i-14:0/a-15:0); PGP(i-14:0/a-15:0); Phosphate; Pyrophosphate; Water

## References
PMID 16678169, PMID 21173190, PMID 22409430, PMID 18238778, PMID 16460752, PMID 24549054, PMID 7772607, PMID 14702039, PMID 17974005